One subsystem of Path2Models BMID000000142079, a genome-scale metabolic model of Alistipes shahii WAL 8301: 13 reactions and 8 genes.
The model assigns no subsystems; reactions are grouped by the KEGG pathway of their KEGG reaction, so a group may be only a fragment of its pathway. Arrows are two-way because the pipeline did not curate directions.

- H(+) + hydrogen peroxide + Iminoaspartate <=> dioxygen + L-aspartate(1-) in the intracellular. L-aspartate:oxygen oxidoreductase (EC 1.4.3.16), encoded by AL1_22960. KEGG R00481.
- H(+) + H(+) + Iminoaspartate + NADPH <=> L-aspartate(1-) + NADP(+) in the intracellular. L-aspartate:NADP+ oxidoreductase (deaminating) (EC 1.4.1.21), encoded by AL1_22960. KEGG R07407.
- H(+) + H(+) + NADH(2-) + Iminoaspartate <=> L-aspartate(1-) + NAD(+) in the intracellular. L-aspartate:NAD+ oxidoreductase (deaminating) (EC 1.4.1.21), encoded by AL1_22960. KEGG R07410.
- H2O + ATP + deamido-NAD(2-) + L-glutamine zwitterion <=> H(+) + diphosphate(3-) + AMP + NAD(+) + L-glutamate in the intracellular. Deamido-NAD+:L-glutamine amido-ligase (AMP-forming) (EC 6.3.1.5, 6.3.5.1), encoded by AL1_13620 or AL1_30490. KEGG R00257.
- H(+) + NADP(+) + ADP <=> ATP + NAD(+) in the intracellular. ATP:NAD+ 2'-phosphotransferase (EC 2.7.1.23), encoded by AL1_21870. KEGG R00104.
- H(+) + diphosphate(3-) + AMP + NAD(+) <=> NH4(+) + ATP + deamido-NAD(2-) in the intracellular. deamido-NAD+:ammonia ligase (AMP-forming) (EC 6.3.1.5, 6.3.5.1), encoded by AL1_13620 or AL1_30490. KEGG R00189.
- NADPH + NAD(+) <=> NADH(2-) + NADP(+) in the intracellular. NADPH:NAD+ oxidoreductase (EC 1.6.1.1, 1.6.1.2), encoded by AL1_21870. KEGG R00112.
- 2 H(+) + 5-phosphoribosyl diphosphate + quinolinate(2-) <=> diphosphate(3-) + CO(2) + nicotinate beta-D-ribonucleotide in the intracellular. Nicotinate-nucleotide:pyrophosphate phosphoribosyltransferase (carboxylating) (EC 2.4.2.19), encoded by AL1_30620. KEGG R03348.
- nicotinate beta-D-ribonucleotide + H2O <=> beta-D-ribosylnicotinate + phosphate in the intracellular. Nicotinate D-ribonucleotide phosphohydrolase (EC 3.1.3.5), encoded by AL1_17450. KEGG R03346.
- H(+) + nicotinate + alpha-D-ribose 1-phosphate(2-) <=> beta-D-ribosylnicotinate + phosphate in the intracellular. Nicotinate D-ribonucleoside:orthophosphate ribosyltransferase (EC 2.4.2.1), encoded by AL1_21070. KEGG R02295.
- Iminoaspartate + glycerone phosphate <=> 2 H2O + quinolinate(2-) + phosphate in the intracellular. glycerone phosphate:iminosuccinate alkyltransferase (cyclizing) (EC 2.5.1.72), encoded by AL1_16040. KEGG R04292.
- H2O + beta-nicotinamide D-ribonucleotide <=> beta-nicotinamide D-riboside + phosphate in the intracellular. Nicotinamide ribonucleotide phosphohydrolase (EC 3.1.3.5), encoded by AL1_17450. KEGG R02323.
- H(+) + nicotinamide + alpha-D-ribose 1-phosphate(2-) <=> beta-nicotinamide D-riboside + phosphate in the intracellular. N-Ribosylnicotinamide:orthophosphate ribosyltransferase (EC 2.4.2.1), encoded by AL1_21070. KEGG R02294.

Subsystem: Nicotinate and nicotinamide metabolism